Sulfur metabolism in Saccharomyces cerevisiae S288C
Subsystem of Model Exported from COBRA Toolbox (hongzhonglu/yeast_GEM_multi_omics_analysis), a genome-scale metabolic model of Saccharomyces cerevisiae S288C. It holds 12 reactions and 10 genes.

reaction | equation | compartment | EC | gene rule | PMID
hypotaurine:NAD+ oxidoreductase | H2O + NAD + hypotaurine => H+ + NADH + taurine | cytoplasm | - | - | -
FMNH2-dependent alkanesulfonate monooxygenase | FMNH2 + oxygen + 2-hydroxyethane-1-sulfonate => FMN + glycolaldehyde + 2 H+ + H2O + sulphite | cytoplasm | - | - | -
sulfite reductase (NADPH2) | 4 H+ + 3 NADPH + sulphite => 3 H2O + hydrogen sulfide + 3 NADP(+) | cytoplasm | - | MET10 and MET5 | -
Hydrogen sulfide oxidation | hydrogen sulfide + 2 oxygen => H+ + sulphate | cytoplasm | - | - | -
sulfate adenylyltransferase (ADP) | ADP + H+ + sulphate => 5'-adenylyl sulfate + phosphate | cytoplasm | - | APA1 | -
adenylyl-sulfate kinase | 5'-adenylyl sulfate + ATP => 3'-phospho-5'-adenylyl sulfate + ADP + H+ | cytoplasm | - | MET14 | -
phosphoadenylyl-sulfate reductase (thioredoxin) | 3'-phospho-5'-adenylyl sulfate + TRX1 => adenosine 3',5'-bismonophosphate + H+ + sulphite + TRX1 disulphide | cytoplasm | - | (TRX2 and MET16) or (TRX1 and MET16) | -
3',5'-bisphosphate nucleotidase | adenosine 3',5'-bismonophosphate + H2O => AMP + phosphate | cytoplasm | - | MET22 | -
3-mercaptopyruvate sulfurtransferase | TRX1 + 3-mercaptopyruvate <=> hydrogen sulfide + pyruvate + TRX1 disulphide | cytoplasm | - | TUM1 | -
trithionate thiosulfohydrolase | H2O + trithionate <=> sulphate + thiosulfate | cytoplasm | - | - | -
L-cysteine hydrogen-sulfide-lyase (deaminating; pyruvate-forming) | H2O + L-cysteine <=> ammonium + pyruvate + hydrogen sulfide | cytoplasm | - | IRC7 | -
L-cysteine:2-oxoglutarate aminotransferase | 2-oxoglutarate + L-cysteine <=> L-glutamate + 3-mercaptopyruvate | cytoplasm | - | - | -